Taurine and hypotaurine metabolism in Coxiella burnetii (strain CbuG_Q212)
Subsystem of Path2Models BMID000000141227, a genome-scale metabolic model of Coxiella burnetii (strain CbuG_Q212). It holds 4 reactions and 5 genes.
The model assigns no subsystems; reactions are grouped by the KEGG pathway of their KEGG reaction, so a group may be only a fragment of its pathway. Arrows are two-way because the pipeline did not curate directions.

1. L-Alanine:NAD+ oxidoreductase (deaminating) (MNXR621_i), EC 1.4.1.1
   H2O + L-alanine zwitterion + NAD(+) ⇌ H(+) + NADH(2-) + NH4(+) + pyruvate  (intracellular)
   Genes: CbuG_0893 or MetaCyc_GC8S_891_MONOMER

2. L-glutamate:NAD+ oxidoreductase (deaminating) (MNXR32818_i), EC 1.4.1.2, 1.4.1.3, 1.4.1.4
   H2O + NAD(+) + L-glutamate ⇌ H(+) + NADH(2-) + NH4(+) + 2-oxoglutarate  (intracellular)
   Genes: CbuG_0784 or CbuG_1477 or MetaCyc_GC8S_782_MONOMER

3. ATP:acetate phosphotransferase (MNXR390_i), EC 2.7.2.1, 2.7.2.15
   acetyl phosphate(2-) + ADP ⇌ acetate + ATP  (intracellular)

4. acetyl-CoA:phosphate acetyltransferase (MNXR4502_i), EC 2.3.1.8
   CoA + acetyl phosphate(2-) ⇌ acetyl-CoA(4-) + phosphate  (intracellular)

Genes: CbuG_0893, MetaCyc_GC8S_891_MONOMER, CbuG_0784, CbuG_1477, MetaCyc_GC8S_782_MONOMER